Cardiolipin Biosynthesis CL(i-12:0/i-20:0/i-13:0/a-15:0) (SMP0053774, PW054682)

Organism: Homo sapiens
Category: Disease

Description
Cardiolipin (CL) is an important component of the inner mitochondrial membrane where it constitutes about 20% of the total lipid composition. It is essential for the optimal function of numerous enzymes that are involved in mitochondrial energy metabolism. (Wikipedia) Cardiolipin biosynthesis occurs mainly in the mitochondria, but there also exists an alternative synthesis route for CDP-diacylglycerol that takes place in the endoplasmic reticulum. This second route may supplement this pathway. All membrane-localized enzymes are coloured dark green in the image. First, dihydroxyacetone phosphate (or glycerone phosphate) from glycolysis is used by the cytosolic enzyme glycerol-3-phosphate dehydrogenase [NAD(+)] to synthesize sn-glycerol 3-phosphate. Second, the mitochondrial outer membrane enzyme glycerol-3-phosphate acyltransferase esterifies an acyl-group to the sn-1 position of sn-glycerol 3-phosphate to form 1-acyl-sn-glycerol 3-phosphate (lysophosphatidic acid or LPA). Third, the enzyme 1-acyl-sn-glycerol-3-phosphate acyltransferase converts LPA into phosphatidic acid (PA or 1,2-diacyl-sn-glycerol 3-phosphate) by esterifying an acyl-group to the sn-2 position of the glycerol backbone. PA is then transferred to the inner mitochondrial membrane to continue cardiolipin synthesis. Fourth, magnesium-dependent phosphatidate cytidylyltransferase catalyzes the conversion of PA into CDP-diacylglycerol. Fifth, CDP-diacylglycerol--glycerol-3-phosphate 3-phosphatidyltransferase synthesizes phosphatidylglycerophosphate (PGP). Sixth, phosphatidylglycerophosphatase and protein-tyrosine phosphatase dephosphorylates PGP to form phosphatidylglycerol (PG). Last, cardiolipin synthase catalyzes the synthesis of cardiolipin by transferring a phosphatidyl group from a second CDP-diacylglycerol to PG. It requires a divalent metal cation cofactor. Newly synthesized cardiolipins undergo remodeling, a process carried out by the enzyme tafazzin. A mutated tafazzin gene disrupts this post-synthetic remodeling and causes Barth syndrome (BTHS), an X-linked human disease (PMID: 16973164). BTHS patients seem to lack acyl specificity and consequently, many potential cardiolipin species can exist (PMID: 16226238).

Proteins
Phosphatidate cytidylyltransferase 2 (CDS2, O95674); Cardiolipin synthase (CRLS1, Q9UJA2); CDP-diacylglycerol--glycerol-3-phosphate 3-phosphatidyltransferase, mitochondrial (PGS1, Q32NB8); Glycerol-3-phosphate acyltransferase 1, mitochondrial (GPAM, Q9HCL2); Glycerol-3-phosphate dehydrogenase [NAD(+)], cytoplasmic (GPD1, P21695); Phosphatidylglycerophosphatase and protein-tyrosine phosphatase 1 (PTPMT1, Q8WUK0); 1-acyl-sn-glycerol-3-phosphate acyltransferase epsilon (AGPAT5, Q9NUQ2)

Metabolites
CDP-DG(i-12:0/i-20:0); CDP-DG(i-13:0/a-15:0); CL(i-12:0/i-20:0/i-13:0/a-15:0); Coenzyme A; Cytidine monophosphate; Cytidine triphosphate; Dihydroxyacetone phosphate; Glycerol 3-phosphate; Hydrogen Ion; Isododecanoyl-CoA; Isoeicosanoyl-CoA; LPA(i-12:0/0:0); NAD; NADH; PA(i-12:0/i-20:0); PG(i-12:0/i-20:0); PGP(i-12:0/i-20:0); Phosphate; Pyrophosphate; Water

Reactions
1. NADH + Dihydroxyacetone phosphate + Hydrogen Ion => NAD + Glycerol 3-phosphate; catalysed by Glycerol-3-phosphate dehydrogenase [NAD(+)], cytoplasmic (GPD1)
2. Isododecanoyl-CoA + Glycerol 3-phosphate => Coenzyme A + LPA(i-12:0/0:0); catalysed by Glycerol-3-phosphate acyltransferase 1, mitochondrial (GPAM)
3. LPA(i-12:0/0:0) + Isoeicosanoyl-CoA => Coenzyme A + PA(i-12:0/i-20:0); catalysed by 1-acyl-sn-glycerol-3-phosphate acyltransferase epsilon (AGPAT5)
4. Cytidine triphosphate + PA(i-12:0/i-20:0) => CDP-DG(i-12:0/i-20:0) + Pyrophosphate; catalysed by Phosphatidate cytidylyltransferase 2 (CDS2); EC 2.7.7.41
5. CDP-DG(i-12:0/i-20:0) + Glycerol 3-phosphate => Cytidine monophosphate + PGP(i-12:0/i-20:0); catalysed by CDP-diacylglycerol--glycerol-3-phosphate 3-phosphatidyltransferase, mitochondrial (PGS1); EC 2.7.8.5
6. Water + PGP(i-12:0/i-20:0) => Phosphate + PG(i-12:0/i-20:0); catalysed by Phosphatidylglycerophosphatase and protein-tyrosine phosphatase 1 (PTPMT1)
7. CDP-DG(i-13:0/a-15:0) + PG(i-12:0/i-20:0) => CL(i-12:0/i-20:0/i-13:0/a-15:0) + Cytidine monophosphate; catalysed by Cardiolipin synthase (CRLS1)

Linked pathways
Glycolysis via Dihydroxyacetone phosphate

References
PMID 16678169, PMID 21173190, PMID 22409430, PMID 18238778, PMID 16460752, PMID 24549054, PMID 7772607, PMID 14702039, PMID 17974005